Ec_iAF1260 (sousamd/optimModels): genome-scale metabolic model of Escherichia coli str. K-12 substr. MG1655
File Ec_iAF1260.xml in the GitHub repository sousamd/optimModels.

The model has 2382 reactions, 1972 metabolites and 1260 genes. Metabolites by compartment: cytosol 951, extra_organism 603, periplasm 418.

Subsystems (reactions, genes):
- Transport  Inner Membrane: 307, 232
- Exchange and demand reactions: 304, 0
- Transport  Outer Membrane Porin: 247, 4
- Glycerophospholipid Metabolism: 225, 20
- Alternate Carbon Metabolism: 182, 161
- Cofactor and Prosthetic Group Biosynthesis: 162, 139
- Cell Envelope Biosynthesis: 134, 53
- Nucleotide Salvage Pathway: 131, 67
- Inorganic Ion Transport and Metabolism: 105, 74
- Lipopolysaccharide Biosynthesis  Recycling: 68, 47
- Oxidative Phosphorylation: 52, 94
- Arginine and Proline Metabolism: 44, 39
- Membrane Lipid Metabolism: 42, 15
- Transport  Outer Membrane: 39, 25
- Murein Recycling: 38, 28
- Unassigned: 25, 32
- Purine and Pyrimidine Biosynthesis: 24, 22
- Tyrosine  Tryptophan  and Phenylalanine Metabolism: 22, 24
- tRNA Charging: 22, 24
- GlycolysisGluconeogenesis: 22, 32
- Threonine and Lysine Metabolism: 18, 19
- Valine  Leucine  and Isoleucine Metabolism: 15, 16
- Murein Biosynthesis: 15, 9
- Methionine Metabolism: 14, 14
- Glycine and Serine Metabolism: 14, 15
- Nitrogen Metabolism: 13, 16
- Citric Acid Cycle: 13, 22
- Cysteine Metabolism: 13, 24
- Alanine and Aspartate Metabolism: 10, 11
- Histidine Metabolism: 10, 9
- Pentose Phosphate Pathway: 10, 13
- Pyruvate Metabolism: 9, 36
- Methylglyoxal Metabolism: 8, 8
- Anaplerotic Reactions: 8, 10
- Folate Metabolism: 6, 8
- Glutamate Metabolism: 6, 11
- Glyoxylate Metabolism: 4, 4
- Reactions with no subsystem: 1, 0

Biomass reaction E coli biomass objective function iAF1260 core with 5981 GAM estimate: 0.000223 10 Formyltetrahydrofolate [cytosol] + 0.000223 2 Octaprenyl 6 hydroxyphenol [cytosol] + 0.5137 L Alanine [cytosol] + 0.000223 S Adenosyl L methionine [cytosol] + 0.2958 L Arginine [cytosol] + 0.2411 L Asparagine [cytosol] + 0.2411 L Aspartate [cytosol] + 59.984 ATP [cytosol] + 0.004737 Calcium [cytosol] + 0.004737 Chloride [cytosol] + 0.000576 Coenzyme A [cytosol] + 0.003158 Co2 [cytosol] + 0.1335 CTP [cytosol] + 0.003158 Cu2 [cytosol] + 0.09158 L Cysteine [cytosol] + 0.02617 dATP [cytosol] + 0.02702 dCTP [cytosol] + 0.02702 dGTP [cytosol] + 0.02617 dTTP [cytosol] + 0.000223 Flavin adenine dinucleotide oxidized [cytosol] + 0.007106 Fe2 [cytosol] + 0.007106 Fe3 [cytosol] + 0.2632 L Glutamine [cytosol] + 0.2632 L Glutamate [cytosol] + 0.6126 Glycine [cytosol] + 0.2151 GTP [cytosol] + 54.462 H2O [cytosol] + 0.09474 L Histidine [cytosol] + 0.2905 L Isoleucine [cytosol] + 0.1776 potassium [cytosol] + 0.4505 L Leucine [cytosol] + 0.3432 L Lysine [cytosol] + 0.1537 L Methionine [cytosol] + 0.007895 magnesium [cytosol] + 0.000223 5 10 Methylenetetrahydrofolate [cytosol] + 0.003158 Mn2 [cytosol] + 0.003158 Molybdate [cytosol] + 0.001831 Nicotinamide adenine dinucleotide [cytosol] + 0.000447 Nicotinamide adenine dinucleotide phosphate [cytosol] + 0.011843 Ammonium [cytosol] + 0.02233 phosphatidylethanolamine dihexadecanoyl n C160 [cytosol] + 0.02632 phosphatidylethanolamine dihexadec 9enoyl n C161 [cytosol] + 0.1759 L Phenylalanine [cytosol] + 0.000223 Protoheme [cytosol] + 0.2211 L Proline [cytosol] + 0.000223 Pyridoxal 5 phosphate [cytosol] + 0.000223 Riboflavin [cytosol] + 0.2158 L Serine [cytosol] + 0.000223 Siroheme [cytosol] + 0.003948 Sulfate [cytosol] + 0.000223 5 6 7 8 Tetrahydrofolate [cytosol] + 0.000223 Thiamine diphosphate [cytosol] + 0.2537 L Threonine [cytosol] + 0.05684 L Tryptophan [cytosol] + 0.1379 L Tyrosine [cytosol] + 5.5e-05 Undecaprenyl diphosphate [cytosol] + 0.1441 UTP [cytosol] + 0.4232 L Valine [cytosol] + 0.003158 Zinc [cytosol] + 0.01945 KDO 2 lipid IV A [extra_organism] + 0.01389 two disacharide linked murein units pentapeptide crosslinked tetrapeptide A2pm D ala middle of chain [periplasm] + 0.04148 phosphatidylethanolamine dihexadecanoyl n C160 [periplasm] + 0.04889 phosphatidylethanolamine dihexadec 9enoyl n C161 [periplasm] => 59.81 ADP [cytosol] + 59.81 H [cytosol] + 59.806 Phosphate [cytosol] + 0.7739 Diphosphate [cytosol]